L-arginine biosynthesis II (acetyl cycle) in an organism or community that the file does not name
Subsystem of Generated by homology with MetaCyc database (JunGeng/Microbiota-D3), a genome-scale metabolic model of an organism or community that the file does not name. It holds 5 reactions and 10 genes.

1. acetylornithine aminotransferase;acetylornithine transaminase;N-acetylornithine aminotransferase, EC 2.6.1.11
   2-oxoglutarate + N-acetyl-L-ornithine <=> N-acetyl-L-glutamate 5-semialdehyde + L-glutamate  (system)
   Genes: WP_002575800.1

2. carbamoyl phosphate synthase;carbamoyl-phosphate synthetase;carbamoyl phosphate synthetase;glutamine-dependent carbamoyl-phosphate synthase;carbamoyl-phosphate synthase (glutamine-hydrolysing), EC 6.3.5.5
   2 ATP + L-glutamine + hydrogencarbonate + H2O => 2 ADP + carbamoyl phosphate + L-glutamate + 2 H+ + phosphate  (system)
   Genes: WP_002564514.1 or WP_002565325.1 or WP_002578044.1

3. L-ornithine carbamoyltransferase;ornithine carbamoyltransferase, catabolic, EC 2.1.3.3
   carbamoyl phosphate + L-ornithine <=> L-citrulline + H+ + phosphate  (system)
   Genes: WP_002575078.1 or WP_002576037.1

4. arginosuccinate synthetase;argininosuccinate synthase, EC 6.3.4.5
   ATP + L-aspartate + L-citrulline => AMP + L-arginino-succinate + diphosphate + H+  (system)
   Genes: WP_002575803.1

5. argininosuccinate lyase;argininosuccinase, EC 4.3.2.1
   L-arginino-succinate <=> L-arginine + fumarate  (system)
   Genes: WP_002575187.1 or WP_002575831.1 or WP_002575945.1